Metabolic pathways - Nestor notabilis (Kea) (part 8 of 12)
KEGG pathway nnt01100
Organism: Nestor notabilis (Kea) (Eukaryotes > Animals > Birds > Psittaciformes)
Genes are placed on KEGG's reference pathway by orthology. The organism may not use every step.

[Further reactions]
Xanthine <=> Xanthosine 5'-phosphate. Xanthosine 5'-phosphate + Diphosphate <=> Xanthine + 5-Phospho-alpha-D-ribose 1-diphosphate (R02142, EC 2.4.2.8). Catalysed by hypoxanthine phosphoribosyltransferase: 104401325, 104411830.
Xanthosine 5'-phosphate <=> Xanthosine. Xanthosine 5'-phosphate + H2O <=> Xanthosine + Orthophosphate (R02719, EC 3.1.3.5). Catalysed by 5'-nucleotidase: NT5C, 104400586, NT5C1A, 104407269, NT5C2, NT5M; 5'-nucleotidase: NT5E.
Xanthosine <=> Xanthine. Xanthosine + Orthophosphate <=> Xanthine + alpha-D-Ribose 1-phosphate (R02297, EC 2.4.2.1). Catalysed by purine-nucleoside phosphorylase: PNP.
1,7-Dimethylxanthine <=> 5-Acetylamino-6-formylamino-3-methyluracil (R07940, EC 2.3.1.5). Catalysed by arylamine N-acetyltransferase: 104403771, 104403772, 104403773.
1,7-Dimethylxanthine <=> 1,7-Dimethyluric acid. 1,7-Dimethylxanthine + Oxygen + H2O <=> 1,7-Dimethyluric acid + Hydrogen peroxide (R07977, EC 1.17.3.2). Catalysed by xanthine dehydrogenase/oxidase: XDH.
dGTP <=> dGMP. dGTP + H2O <=> dGMP + Diphosphate (R01855, EC 3.6.1.-). Catalysed by XTP/dITP diphosphohydrolase: ITPA (104408023).
Deoxyguanosine <=> dGMP. ATP + Deoxyguanosine <=> ADP + dGMP (R01967, EC 2.7.1.113). Catalysed by deoxycitidine/deoxyadenosine/deoxyguanosine kinase: 104400261, 104400305, 104411058; deoxyguanosine kinase: DGUOK (104406039).
Deoxyguanosine <=> dGMP. dGMP + H2O <=> Deoxyguanosine + Orthophosphate (R01968, EC 3.1.3.5, 3.1.3.89). Catalysed by 5'-nucleotidase: NT5C, 104400586, NT5C1A, 104407269, NT5C2, NT5M; 5'-deoxynucleotidase: HDDC2 (104399022); 5'-nucleotidase: NT5E.
Deoxyguanosine <=> Guanine. Deoxyguanosine + Orthophosphate <=> Guanine + 2-Deoxy-D-ribose 1-phosphate (R01969, EC 2.4.2.1). Catalysed by purine-nucleoside phosphorylase: PNP.
Dihydrofolate <=> Folate. Dihydrofolate + NAD+ <=> Folate + NADH + H+ (R02235, EC 1.5.1.3). Catalysed by dihydrofolate reductase: DHFR.
Folate <=> Tetrahydrofolate. Tetrahydrofolate + 2 NAD+ <=> Folate + 2 NADH + 2 H+ (R00937, EC 1.5.1.3). Catalysed by dihydrofolate reductase: DHFR.
Tetrahydrofolate <=> 10-Formyltetrahydrofolate. 10-Formyltetrahydrofolate + NADP+ + H2O <=> Tetrahydrofolate + CO2 + NADPH + H+ (R00941, EC 1.5.1.6). Catalysed by formyltetrahydrofolate dehydrogenase: ALDH1L2 (104406049).
5,10-Methylenetetrahydrofolate <=> 5-Methyltetrahydrofolate. 5-Methyltetrahydrofolate + NADP+ <=> 5,10-Methylenetetrahydrofolate + NADPH + H+ (R01224, EC 1.5.1.53). Catalysed by methylenetetrahydrofolate reductase (NADPH): MTHFR (104403185).
Tetrahydrofolate <=> Folinic acid. Folinic acid + L-Glutamate <=> Tetrahydrofolate + N-Formyl-L-glutamate (R03189, EC 2.1.2.5). Catalysed by glutamate formiminotransferase / formiminotetrahydrofolate cyclodeaminase: FTCD.
Folinic acid <=> 5,10-Methenyltetrahydrofolate. ATP + Folinic acid + H+ <=> ADP + Orthophosphate + 5,10-Methenyltetrahydrofolate (R02301, EC 6.3.3.2). Catalysed by 5-formyltetrahydrofolate cyclo-ligase: MTHFS (104406704).
5,10-Methenyltetrahydrofolate <=> 5-Formiminotetrahydrofolate. 5-Formiminotetrahydrofolate + H+ <=> 5,10-Methenyltetrahydrofolate + Ammonia (R02302, EC 4.3.1.4). Catalysed by glutamate formiminotransferase / formiminotetrahydrofolate cyclodeaminase: FTCD.
Tetrahydrofolate <=> 10-Formyltetrahydrofolate. L-Methionyl-tRNA + 10-Formyltetrahydrofolate <=> Tetrahydrofolate + N-Formylmethionyl-tRNA (R03940, EC 2.1.2.9). Catalysed by methionyl-tRNA formyltransferase: MTFMT (104399520).
Tetrahydrofolate <=> 5,10-Methenyltetrahydrofolate. 5'-Phosphoribosylglycinamide + 5,10-Methenyltetrahydrofolate + H2O <=> 5'-Phosphoribosyl-N-formylglycinamide + Tetrahydrofolate (R04326, EC 2.1.2.2). Catalysed by phosphoribosylamine--glycine ligase / phosphoribosylglycinamide formyltransferase / phosphoribosylformylglycinamidine cyclo-ligase: GART, 104413785.
Folate <=> Tetrahydrofolate. Tetrahydrofolate + 2 NADP+ <=> Folate + 2 NADPH + 2 H+ (R00940, EC 1.5.1.3). Catalysed by dihydrofolate reductase: DHFR.
Dihydrofolate <=> Folate. Dihydrofolate + NADP+ <=> Folate + NADPH + H+ (R02236, EC 1.5.1.3). Catalysed by dihydrofolate reductase: DHFR.
L-Methionine <=> 4-Methylthio-2-oxobutanoic acid. L-Methionine + H2O + Oxygen <=> 4-Methylthio-2-oxobutanoic acid + Ammonia + Hydrogen peroxide (R00648, EC 1.4.3.2). Catalysed by L-amino-acid oxidase: IL4I1.
Methanethiol <=> Hydrogen sulfide. Methanethiol + Oxygen + H2O <=> Hydrogen sulfide + Formaldehyde + Hydrogen peroxide (R01851, EC 1.8.3.4). Catalysed by methanethiol oxidase: 104399760, 104399945, 104405951.
Thiosulfate <=> Sulfite. Thiosulfate + Cyanide ion <=> Sulfite + Thiocyanate (R01931, EC 2.8.1.1). Catalysed by thiosulfate/3-mercaptopyruvate sulfurtransferase: TST, MPST.
ADP <=> AMP. ADP + H2O <=> AMP + Orthophosphate (R00122, EC 3.6.1.5). Catalysed by apyrase: ENTPD1, 104409111, ENTPD8, 104411637.
AMP <=> Adenosine. ATP + Adenosine <=> ADP + AMP (R00185, EC 2.7.1.20). Catalysed by adenosine kinase: ADK (104406095).
Adenosine <=> Adenine. Adenosine + Orthophosphate <=> Adenine + alpha-D-Ribose 1-phosphate (R01561, EC 2.4.2.1). Catalysed by purine-nucleoside phosphorylase: PNP; purine-nucleoside/S-methyl-5'-thioadenosine phosphorylase / adenosine deaminase: LACC1.
AMP <=> Adenine. AMP + Diphosphate <=> Adenine + 5-Phospho-alpha-D-ribose 1-diphosphate (R00190, EC 2.4.2.7). Catalysed by adenine phosphoribosyltransferase: APRT (104406883).
P1,P4-Bis(5'-adenosyl)tetraphosphate <=> ATP. P1,P4-Bis(5'-adenosyl)tetraphosphate + H2O <=> ATP + AMP (R00184, EC 3.6.1.17). Catalysed by bis(5'-nucleosidyl)-tetraphosphatase: NUDT2 (104400027).
ATP <=> AMP. ATP + H2O <=> AMP + Diphosphate (R00087, EC 3.6.1.9). Catalysed by ectonucleotide pyrophosphatase/phosphodiesterase family member 1/3: ENPP3, ENPP1.
ATP <=> 3',5'-Cyclic AMP. ATP <=> 3',5'-Cyclic AMP + Diphosphate (R00089, EC 4.6.1.1). Catalysed by adenylate cyclase 1: ADCY1; adenylate cyclase 2: ADCY2; adenylate cyclase 5: 104413857; adenylate cyclase 7: ADCY7.
3',5'-Cyclic AMP <=> AMP. 3',5'-Cyclic AMP + H2O <=> AMP (R00191, EC 3.1.4.17, 3.1.4.53). Catalysed by cAMP-specific phosphodiesterase 4: PDE4B (104405386), 104405789; cGMP-inhibited 3',5'-cyclic phosphodiesterase B: PDE3B; dual 3',5'-cyclic-AMP and -GMP phosphodiesterase 11: PDE11A; calcium/calmodulin-dependent 3',5'-cyclic nucleotide phosphodiesterase: PDE1C, PDE1A; cGMP-dependent 3',5'-cyclic phosphodiesterase: PDE2A; high affinity cAMP-specific 3',5'-cyclic phosphodiesterase 7: PDE7B (104399981), PDE7A (104408121); high affinity cAMP-specific and IBMX-insensitive 3',5'-cyclic phosphodiesterase 8: PDE8B (104405978), PDE8A (104406729); cAMP and cAMP-inhibited cGMP 3',5'-cyclic phosphodiesterase 10: PDE10A; cGMP-inhibited 3',5'-cyclic phosphodiesterase A: PDE3A.
dATP <=> dADP. dATP + Pyruvate <=> dADP + Phosphoenolpyruvate (R01138, EC 2.7.1.40). Catalysed by pyruvate kinase: PKM.
dADP <=> dAMP. ATP + dAMP <=> ADP + dADP (R01547, EC 2.7.4.3). Catalysed by adenylate kinase: AK4, 104406476, AK1, AK7, AK2, AK8, AK5; adenylate kinase: AK6.
dAMP <=> Deoxyadenosine. dAMP + H2O <=> Deoxyadenosine + Orthophosphate (R02088, EC 3.1.3.5, 3.1.3.89). Catalysed by 5'-nucleotidase: NT5C, 104400586, NT5C1A, 104407269, NT5C2, NT5M; 5'-deoxynucleotidase: HDDC2; 5'-nucleotidase: NT5E.
Deoxyadenosine <=> Deoxyinosine. Deoxyadenosine + H2O <=> Deoxyinosine + Ammonia (R02556, EC 3.5.4.4). Catalysed by adenosine deaminase: ADA; adenosine deaminase CECR1: ADA2.
Deoxyadenosine <=> Adenine. Deoxyadenosine + Orthophosphate <=> Adenine + 2-Deoxy-D-ribose 1-phosphate (R02557, EC 2.4.2.1). Catalysed by purine-nucleoside phosphorylase: PNP.
dAMP <=> Deoxyadenosine. ATP + Deoxyadenosine <=> ADP + dAMP (R02089, EC 2.7.1.76). Catalysed by deoxycitidine/deoxyadenosine/deoxyguanosine kinase: 104400261, 104400305, 104411058.
Hydrogen sulfide <=> S-Sulfanylglutathione. Hydrogen sulfide + Glutathione + Quinone <=> S-Sulfanylglutathione + Hydroquinone (R11929, EC 1.8.5.8). Catalysed by eukaryotic sulfide quinone oxidoreductase: SQOR (104399207).
Cob(I)yrinate a,c diamide <=> Adenosyl cobyrinate a,c diamide. Cob(I)yrinate a,c diamide + ATP <=> Adenosyl cobyrinate a,c diamide + Triphosphate (R05220, EC 2.5.1.17). Catalysed by cob(I)alamin adenosyltransferase: MMAB.
1-(5'-Phosphoribosyl)-5-amino-4-imidazolecarboxamide <=> 5-Amino-4-imidazolecarboxyamide. 1-(5'-Phosphoribosyl)-5-amino-4-imidazolecarboxamide + Diphosphate <=> 5-Amino-4-imidazolecarboxyamide + 5-Phospho-alpha-D-ribose 1-diphosphate (R04378, EC 2.4.2.7). Catalysed by adenine phosphoribosyltransferase: APRT.
Hypoxanthine <=> Deoxyinosine. Deoxyinosine + Orthophosphate <=> Hypoxanthine + 2-Deoxy-D-ribose 1-phosphate (R02748, EC 2.4.2.1). Catalysed by purine-nucleoside phosphorylase: PNP.
IMP <=> Hypoxanthine. IMP + Diphosphate <=> Hypoxanthine + 5-Phospho-alpha-D-ribose 1-diphosphate (R01132, EC 2.4.2.8). Catalysed by hypoxanthine phosphoribosyltransferase: 104401325, 104411830.
IMP <=> GMP. IMP + Ammonia + NADP+ <=> GMP + NADPH + H+ (R01134, EC 1.7.1.7). Catalysed by GMP reductase: GMPR (104399101).
Dimethylallyl diphosphate <=> tRNA containing 6-isopentenyladenosine. Dimethylallyl diphosphate + tRNA adenine <=> Diphosphate + tRNA containing 6-isopentenyladenosine (R01122, EC 2.5.1.75). Catalysed by tRNA dimethylallyltransferase: TRIT1 (104411046).
3-Methyl-2-oxobutanoic acid <=> [Dihydrolipoyllysine-residue (2-methylpropanoyl)transferase] S-(2-methylpropanoyl)dihydrolipoyllysine. 3-Methyl-2-oxobutanoic acid + Enzyme N6-(lipoyl)lysine <=> [Dihydrolipoyllysine-residue (2-methylpropanoyl)transferase] S-(2-methylpropanoyl)dihydrolipoyllysine + CO2 (R01701, EC 1.2.4.4). Catalysed by 2-oxoisovalerate dehydrogenase E1 component subunit beta: BCKDHB.
2-Oxobutanoate <=> 2-(alpha-Hydroxypropyl)thiamine diphosphate. 2-Oxobutanoate + Thiamin diphosphate <=> 2-(alpha-Hydroxypropyl)thiamine diphosphate + CO2 (R10996, EC 1.2.4.4). Catalysed by 2-oxoisovalerate dehydrogenase E1 component subunit beta: BCKDHB.
2-(alpha-Hydroxypropyl)thiamine diphosphate <=> Enzyme N6-(S-propyldihydrolipoyl)lysine. 2-(alpha-Hydroxypropyl)thiamine diphosphate + Enzyme N6-(lipoyl)lysine <=> Enzyme N6-(S-propyldihydrolipoyl)lysine + Thiamin diphosphate (R10997, EC 1.2.4.4). Catalysed by 2-oxoisovalerate dehydrogenase E1 component subunit beta: BCKDHB.
(S)-3-Methyl-2-oxopentanoic acid <=> [Dihydrolipoyllysine-residue (2-methylpropanoyl)transferase] S-(2-methylbutanoyl)dihydrolipoyllysine. (S)-3-Methyl-2-oxopentanoic acid + Enzyme N6-(lipoyl)lysine <=> [Dihydrolipoyllysine-residue (2-methylpropanoyl)transferase] S-(2-methylbutanoyl)dihydrolipoyllysine + CO2 (R04225, EC 1.2.4.4). Catalysed by 2-oxoisovalerate dehydrogenase E1 component subunit beta: BCKDHB.
(S)-2-Methylbutanoyl-CoA <=> [Dihydrolipoyllysine-residue (2-methylpropanoyl)transferase] S-(2-methylbutanoyl)dihydrolipoyllysine. (S)-2-Methylbutanoyl-CoA + Enzyme N6-(dihydrolipoyl)lysine <=> CoA + [Dihydrolipoyllysine-residue (2-methylpropanoyl)transferase] S-(2-methylbutanoyl)dihydrolipoyllysine (R03174, EC 2.3.1.168). Catalysed by 2-oxoisovalerate dehydrogenase E2 component (dihydrolipoyl transacylase): DBT.
D-Fructose <=> D-Fructose 6-phosphate. ATP + D-Fructose <=> ADP + D-Fructose 6-phosphate (R00760, EC 2.7.1.1). Catalysed by hexokinase: 104402561, HKDC1, HK1, 104410516.
D-Fructose 1-phosphate <=> Glycerone phosphate. D-Fructose 1-phosphate <=> Glycerone phosphate + D-Glyceraldehyde (R02568, EC 4.1.2.13). Catalysed by fructose-bisphosphate aldolase, class I: 104399208, ALDOB, 104413217.
alpha-D-Glucose <=> beta-D-Glucose (R01602, EC 5.1.3.3). Catalysed by aldose 1-epimerase: GALM.
beta-D-Glucose <=> beta-D-Glucose 6-phosphate. ATP + beta-D-Glucose <=> ADP + beta-D-Glucose 6-phosphate (R01600, EC 2.7.1.1). Catalysed by hexokinase: 104402561, HKDC1, HK1, 104410516.
beta-D-Glucose <=> beta-D-Glucose 6-phosphate. beta-D-Glucose + ADP <=> beta-D-Glucose 6-phosphate + AMP (R09086, EC 2.7.1.147). Catalysed by ADP-dependent glucokinase: ADPGK.
alpha-D-Glucose 6-phosphate <=> alpha-D-Glucose. alpha-D-Glucose 6-phosphate + H2O <=> alpha-D-Glucose + Orthophosphate (R01788, EC 3.1.3.9). Catalysed by glucose-6-phosphatase: G6PC2 (104407877), 104412570.
(Man)1 (Ser/Thr)1 <=> (GlcNAc)1 (Man)1 (Ser/Thr)1. UDP-N-acetyl-D-glucosamine + G13027 <=> UDP + G13026 (R07619, EC 2.4.1.-). Catalysed by beta-1,2-N-acetylglucosaminyltransferase: POMGNT1 (104399325).
(GlcNAc)1 (Man)1 (Ser/Thr)1 <=> (GlcNAc)2 (Man)1 (Ser/Thr)1. UDP-N-acetyl-D-glucosamine + G13026 <=> UDP + G13028 (R07621, EC 2.4.1.-). Catalysed by mannosyl alpha-1,6-glycoprotein beta-1,6-N-acetyl-glucosaminyltransferase, isozyme B: MGAT5B.
CTP <=> CMP. CTP + H2O <=> CMP + Diphosphate (R00515, EC 3.6.1.9, 3.6.1.-). Catalysed by ectonucleotide pyrophosphatase/phosphodiesterase family member 1/3: ENPP3, ENPP1; putative bifunctional nucleoside triphosphate pyrophosphatase / methyltransferase: ASMTL (104400792).
CMP <=> Cytidine. CMP + H2O <=> Cytidine + Orthophosphate (R00511, EC 3.1.3.5, 3.1.3.91). Catalysed by 5'-nucleotidase: NT5C, 104400586, NT5C1A, 104407269, NT5C2, NT5M; 5'-nucleotidase: NT5E; 7-methylguanosine nucleotidase: 104400534, NT5C3A (104405102).
Cytidine <=> Uridine. Cytidine + H2O <=> Uridine + Ammonia (R01878, EC 3.5.4.5). Catalysed by cytidine deaminase: CDA (104408672); cytidine deaminase: CDADC1 (104401504).
Malonate <=> Malonyl-CoA. ATP + Malonate + CoA <=> AMP + Diphosphate + Malonyl-CoA (R12300, EC 6.2.1.76, 6.2.1.-). Catalysed by malonyl-CoA/methylmalonyl-CoA synthetase: ACSF3.
Uracil <=> Pseudouridine 5'-phosphate. Uracil + D-Ribose 5-phosphate <=> Pseudouridine 5'-phosphate + H2O (R01055, EC 4.2.1.70). Catalysed by pseudouridylate synthase / pseudouridine kinase: 104405521.
CMP <=> Cytidine. ATP + Cytidine <=> ADP + CMP (R00513, EC 2.7.1.48). Catalysed by uridine kinase: UCK2 (104400755), 104404488, 104408627, UCK1 (104412833).
CMP <=> Cytidine. UTP + Cytidine <=> UDP + CMP (R00516). Catalysed by uridine kinase: UCK2, 104404488, 104408627, UCK1.
CMP <=> Cytidine. GTP + Cytidine <=> GDP + CMP (R00517, EC 2.7.1.48). Catalysed by uridine kinase: UCK2, 104404488, 104408627, UCK1.
CMP <=> Cytidine. dATP + Cytidine <=> dADP + CMP (R01548). Catalysed by uridine kinase: UCK2, 104404488, 104408627, UCK1.
CMP <=> Cytidine. dGTP + Cytidine <=> dGDP + CMP (R02091). Catalysed by uridine kinase: UCK2, 104404488, 104408627, UCK1.
CMP <=> Cytidine. dCTP + Cytidine <=> dCDP + CMP (R02371). Catalysed by uridine kinase: UCK2, 104404488, 104408627, UCK1.
CMP <=> Cytidine. dUTP + Cytidine <=> dUDP + CMP (R02372). Catalysed by uridine kinase: UCK2, 104404488, 104408627, UCK1.
CTP <=> CDP. CTP + H2O <=> CDP + Orthophosphate (R00569, EC 3.6.1.5). Catalysed by apyrase: ENTPD1, 104409111, ENTPD8, 104411637.
CDP <=> CMP. ATP + CMP <=> ADP + CDP (R00512, EC 2.7.4.14). Catalysed by UMP-CMP kinase: CMPK1; UMP-CMP kinase 2, mitochondrial: CMPK2.
CDP <=> CMP. CDP + H2O <=> CMP + Orthophosphate (R00514, EC 3.6.1.5). Catalysed by apyrase: ENTPD1, 104409111, ENTPD8, 104411637.
UTP <=> UDP. UTP + H2O <=> UDP + Orthophosphate (R00159, EC 3.6.1.5). Catalysed by apyrase: ENTPD1, 104409111, ENTPD8, 104411637.
dUDP <=> dUMP. ATP + dUMP <=> ADP + dUDP (R02098, EC 2.7.4.9). Catalysed by dTMP kinase: DTYMK.
dUMP <=> dCMP. dCMP + H2O <=> dUMP + Ammonia (R01663, EC 3.5.4.12). Catalysed by dCMP deaminase: DCTD (104413126).
L-Lysine + Biotin <=> Biocytin. Biocytin + H2O <=> Biotin + L-Lysine (R01077, EC 3.5.1.12). Catalysed by biotinidase: BTD (104411675).
D-Proline <=> 1-Pyrroline-2-carboxylate. D-Proline + Oxygen <=> 1-Pyrroline-2-carboxylate + Hydrogen peroxide (R02894, EC 1.4.3.3). Catalysed by D-amino-acid oxidase: DAO.
Cadaverine <=> 5-Aminopentanal. Cadaverine + H2O + Oxygen <=> 5-Aminopentanal + Ammonia + Hydrogen peroxide (R06740, EC 1.4.3.21). Catalysed by primary-amine oxidase: 104413592.
L-Serine <=> D-Serine (R00589, EC 5.1.1.18). Catalysed by serine racemase: SRR (104403208).
L-Serine <=> L-Cysteine. L-Serine + Hydrogen sulfide <=> L-Cysteine + H2O (R00891, EC 4.2.1.22). Catalysed by cystathionine beta-synthase: 104400094, 104408992.
L-Serine <=> 5,10-Methylenetetrahydromethanopterin. L-Serine + 5,6,7,8-Tetrahydromethanopterin <=> 5,10-Methylenetetrahydromethanopterin + Glycine + H2O (R09099, EC 2.1.2.1). Catalysed by glycine hydroxymethyltransferase: SHMT1, SHMT2.
Chitin <=> N-Acetyl-D-glucosamine. Chitin + H2O <=> N-Acetyl-D-glucosamine + Chitin (R01206, EC 3.2.1.14). Catalysed by chitinase: CHIA (104412181).
Chitin <=> Chitobiose. Chitin + H2O <=> Chitobiose + Chitin (R02334, EC 3.2.1.14). Catalysed by chitinase: CHIA.
Chitobiose <=> N-Acetyl-D-glucosamine. Chitobiose + H2O <=> 2 N-Acetyl-D-glucosamine (R00022, EC 3.2.1.52). Catalysed by hexosaminidase: HEXB, HEXA.
Uroporphyrinogen I <=> Coproporphyrinogen I. Uroporphyrinogen I <=> Coproporphyrinogen I + 4 CO2 (R04972, EC 4.1.1.37). Catalysed by uroporphyrinogen decarboxylase: UROD.
Heme <=> Biliverdin. Heme + 3 [Reduced NADPH---hemoprotein reductase] + 3 Oxygen <=> Biliverdin + CO + Fe2+ + 3 [Oxidized NADPH---hemoprotein reductase] + 3 H2O (R00311, EC 1.14.14.18). Catalysed by heme oxygenase 1: HMOX1 (104400245); heme oxygenase 2: HMOX2 (104407966).
Heme <=> Cytochrome c. Cytochrome c <=> Apocytochrome c + Heme (R02480, EC 4.4.1.17). Catalysed by cytochrome c heme-lyase: 104400350.
Heme <=> Heme O. Heme + H2O + trans,trans-Farnesyl diphosphate <=> Heme O + Diphosphate (R07411, EC 2.5.1.141). Catalysed by heme o synthase: 104402801.
Heme O <=> Heme A. Heme O + H2O + 2 Acceptor <=> Heme A + 2 Reduced acceptor (R07412, EC 1.17.99.9). Catalysed by heme a synthase: COX15 (104399849).
L-Proline <=> Hydroxyproline. L-Proline + 2-Oxoglutarate + Oxygen <=> Hydroxyproline + Succinate + CO2 (R01252, EC 1.14.11.2). Catalysed by prolyl 4-hydroxylase: 104411276, P4HA2 (104412203), P4HA3 (104413268).
Hydroxyproline <=> L-1-Pyrroline-3-hydroxy-5-carboxylate. Hydroxyproline + NAD+ <=> L-1-Pyrroline-3-hydroxy-5-carboxylate + NADH + H+ (R03291, EC 1.5.1.2). Catalysed by pyrroline-5-carboxylate reductase: PYCR3, 104404584.
Hydroxyproline <=> L-1-Pyrroline-3-hydroxy-5-carboxylate. Hydroxyproline + NADP+ <=> L-1-Pyrroline-3-hydroxy-5-carboxylate + NADPH + H+ (R03293, EC 1.5.1.2). Catalysed by pyrroline-5-carboxylate reductase: PYCR3, 104404584.
alpha-D-Ribose 1-phosphate <=> D-Ribose 5-phosphate (R01057, EC 5.4.2.2, 5.4.2.7). Catalysed by phosphoglucomutase: PGM1; phosphoglucomutase / phosphopentomutase: PGM2.
UMP <=> UTP. UTP + H2O <=> UMP + Diphosphate (R00662, EC 3.6.1.9, 3.6.1.-). Catalysed by ectonucleotide pyrophosphatase/phosphodiesterase family member 1/3: ENPP3, ENPP1; putative bifunctional nucleoside triphosphate pyrophosphatase / methyltransferase: ASMTL.
UMP <=> Uridine. UMP + H2O <=> Uridine + Orthophosphate (R00963, EC 3.1.3.5). Catalysed by 5'-nucleotidase: NT5C, 104400586, NT5C1A, 104407269, NT5C2, NT5M; 5'-nucleotidase: NT5E.
UMP <=> Uridine. UTP + Uridine <=> UDP + UMP (R00967). Catalysed by uridine kinase: UCK2, 104404488, 104408627, UCK1.
UMP <=> Uridine. GTP + Uridine <=> GDP + UMP (R00968, EC 2.7.1.48). Catalysed by uridine kinase: UCK2, 104404488, 104408627, UCK1.
UMP <=> Uridine. ITP + Uridine <=> IDP + UMP (R00970). Catalysed by uridine kinase: UCK2, 104404488, 104408627, UCK1.
UMP <=> Uridine. dGTP + Uridine <=> dGDP + UMP (R01880). Catalysed by uridine kinase: UCK2, 104404488, 104408627, UCK1.
UMP <=> Uridine. dTTP + Uridine <=> dTDP + UMP (R02097). Catalysed by uridine kinase: UCK2, 104404488, 104408627, UCK1.
UMP <=> Uridine. dCTP + Uridine <=> dCDP + UMP (R02327). Catalysed by uridine kinase: UCK2, 104404488, 104408627, UCK1.
UMP <=> Uridine. dUTP + Uridine <=> dUDP + UMP (R02332). Catalysed by uridine kinase: UCK2, 104404488, 104408627, UCK1.
Riboflavin <=> FMN. FMN + H2O <=> Riboflavin + Orthophosphate (R00548, EC 3.1.3.2). Catalysed by low molecular weight phosphotyrosine protein phosphatase: ACP1; lysosomal acid phosphatase: 104403722.
FAD <=> FMN. FAD + H2O <=> AMP + FMN (R00160, EC 3.6.1.9). Catalysed by ectonucleotide pyrophosphatase/phosphodiesterase family member 1/3: ENPP3, ENPP1.
Thiamin diphosphate <=> Thiamin monophosphate. Thiamin diphosphate + H2O <=> Thiamin monophosphate + Orthophosphate (R00615, EC 3.6.1.15). Catalysed by nucleoside-triphosphatase: NTPCR.
Thiamin diphosphate <=> Thiamin triphosphate. Thiamin diphosphate + ADP <=> Thiamin triphosphate + AMP (R11319, EC 2.7.4.3). Catalysed by adenylate kinase: AK4, 104406476, AK1, AK7, AK2, AK8, AK5.
1-Phosphatidyl-D-myo-inositol <=> Inositol 1-phosphate. 1-Phosphatidyl-D-myo-inositol + H2O <=> Inositol 1-phosphate + 1,2-Diacyl-sn-glycerol (R03332, EC 3.1.4.11). Catalysed by phosphatidylinositol phospholipase C, gamma-1: 104405992, 104412289; phosphatidylinositol phospholipase C, delta: 104408069, 104409683, PLCD4; phosphatidylinositol phospholipase C, beta: PLCB4, PLCB2, 104408755; phosphatidylinositol phospholipase C, gamma-2: PLCG2; phosphatidylinositol phospholipase C, epsilon: PLCE1; phosphatidylinositol phospholipase C, eta: PLCH2, PLCH1.
Inositol 1-phosphate <=> myo-Inositol. Inositol 1-phosphate + H2O <=> myo-Inositol + Orthophosphate (R01185, EC 3.1.3.25). Catalysed by myo-inositol-1(or 4)-monophosphatase: IMPA1, IMPA2.
1-Phosphatidyl-D-myo-inositol <=> 1-Phosphatidyl-1D-myo-inositol 3-phosphate. ATP + 1-Phosphatidyl-D-myo-inositol <=> ADP + 1-Phosphatidyl-1D-myo-inositol 3-phosphate (R03362, EC 2.7.1.137, 2.7.1.154). Catalysed by phosphatidylinositol 3-kinase: PIK3C3 (104399438); phosphatidylinositol-4-phosphate 3-kinase: PIK3C2A (104412269).
1-Phosphatidyl-D-myo-inositol <=> 1-Phosphatidyl-1D-myo-inositol 3-phosphate. 1-Phosphatidyl-1D-myo-inositol 3-phosphate + H2O <=> 1-Phosphatidyl-D-myo-inositol + Orthophosphate (R03363, EC 3.1.3.64, 3.1.3.67). Catalysed by myotubularin: MTM1 (104399694); phosphatidylinositol-3,4,5-trisphosphate 3-phosphatase and dual-specificity protein phosphatase PTEN: PTEN (104412283).
1-Phosphatidyl-D-myo-inositol <=> 1-Phosphatidyl-1D-myo-inositol 4-phosphate. 1-Phosphatidyl-1D-myo-inositol 4-phosphate + H2O <=> 1-Phosphatidyl-D-myo-inositol + Orthophosphate (R11680, EC 3.1.3.-). Catalysed by phosphatidylinositol 4-phosphatase: SACM1L (104401462); phosphatidylinositol 4-phosphatase: INPP5F (104405618).
1-Phosphatidyl-1D-myo-inositol 4-phosphate <=> 1-Phosphatidyl-D-myo-inositol 4,5-bisphosphate. 1-Phosphatidyl-D-myo-inositol 4,5-bisphosphate + H2O <=> 1-Phosphatidyl-1D-myo-inositol 4-phosphate + Orthophosphate (R04404, EC 3.1.3.36). Catalysed by inositol polyphosphate 5-phosphatase INPP5B/F: OCRL (104402763), INPP5B (104408306); inositol polyphosphate 5-phosphatase INPP5E: INPP5E (104410550); synaptojanin: SYNJ1 (104405114), SYNJ2 (104406639).
1-Phosphatidyl-1D-myo-inositol 4-phosphate <=> 1-Phosphatidyl-1D-myo-inositol 3,4-bisphosphate. ATP + 1-Phosphatidyl-1D-myo-inositol 4-phosphate <=> ADP + 1-Phosphatidyl-1D-myo-inositol 3,4-bisphosphate (R05795, EC 2.7.1.154). Catalysed by phosphatidylinositol-4-phosphate 3-kinase: PIK3C2A.
1-Phosphatidyl-1D-myo-inositol 3,4-bisphosphate <=> 1-Phosphatidyl-1D-myo-inositol 3-phosphate. 1-Phosphatidyl-1D-myo-inositol 3,4-bisphosphate + H2O <=> 1-Phosphatidyl-1D-myo-inositol 3-phosphate + Orthophosphate (R07299, EC 3.1.3.66). Catalysed by inositol polyphosphate-4-phosphatase: INPP4A, 104410650.
(GlcN)1 (Ino-P)1 <=> 6-(alpha-D-glucosaminyl)-1D-myo-inositol. G00144 + H2O <=> 6-(alpha-D-glucosaminyl)-1D-myo-inositol + Phosphatidate (R06623, EC 3.1.4.50). Catalysed by glycosylphosphatidylinositol phospholipase D: 104402944.
(GlcN)1 (Ino(acyl)-P)1 (Man)3 (EtN)1 (P)1 <=> (GlcN)1 (Ino(acyl)-P)1 (Man)4 (EtN)1 (P)1. Dolichyl phosphate D-mannose + G00149 <=> Dolichyl phosphate + G00140 (R07129, EC 2.4.1.-). Catalysed by GPI mannosyltransferase 4: PIGZ (104401973).
(GlcN)1 (Ino(acyl)-P)1 (Man)4 (EtN)1 (P)1 <=> (GlcN)1 (Ino(acyl)-P)1 (Man)4 (EtN)2 (P)2. Phosphatidylethanolamine + G00140 <=> 1,2-Diacyl-sn-glycerol + G00141 (R05923, EC 2.7.-.-). Catalysed by GPI ethanolamine phosphate transferase 3 subunit O: PIGO.
(GlcN)1 (Ino(acyl)-P)1 (Man)4 (EtN)2 (P)2 <=> (GlcN)1 (Ino(acyl)-P)1 (Man)4 (EtN)3 (P)3. Phosphatidylethanolamine + G00141 <=> 1,2-Diacyl-sn-glycerol + G00151 (R05924, EC 2.7.-.-). Catalysed by ethanolamine phosphate transferase 2 subunit G: PIGG.
2-Polyprenyl-6-methoxyphenol <=> 2-Polyprenyl-6-methoxy-1,4-benzoquinone. 2-Polyprenyl-6-methoxyphenol + Oxygen <=> 2-Polyprenyl-6-methoxy-1,4-benzoquinone + H2O (R08773, EC 1.14.13.-). Catalysed by 4-hydroxy-3-polyprenylbenzoate 5-hydroxylase / 2-methoxy-6-polyprenylphenol 4-hydroxylase: COQ6.
2-Polyprenyl-6-methoxy-1,4-benzoquinone <=> 2-Polyprenyl-3-methyl-6-methoxy-1,4-benzoquinone. 2-Polyprenyl-6-methoxy-1,4-benzoquinone + S-Adenosyl-L-methionine <=> 2-Polyprenyl-3-methyl-6-methoxy-1,4-benzoquinone + S-Adenosyl-L-homocysteine (R08774). Catalysed by 2-methoxy-6-polyprenyl-1,4-benzoquinol methylase: COQ5.
2-Polyprenyl-3-methyl-6-methoxy-1,4-benzoquinone <=> 2-Polyprenyl-3-methyl-5-hydroxy-6-methoxy-1,4-benzoquinone. 2-Polyprenyl-3-methyl-6-methoxy-1,4-benzoquinone + Reduced acceptor + Oxygen <=> 2-Polyprenyl-3-methyl-5-hydroxy-6-methoxy-1,4-benzoquinone + Acceptor + H2O (R08775, EC 1.14.13.-). Catalysed by 3-demethoxyubiquinol 3-hydroxylase: COQ7.
UDP-glucose <=> D-Glucose 1-phosphate. UDP-glucose + H2O <=> UMP + D-Glucose 1-phosphate (R00287, EC 3.6.1.9). Catalysed by ectonucleotide pyrophosphatase/phosphodiesterase family member 1/3: ENPP3, ENPP1.
Sucrose <=> D-Glucose + D-Fructose. Sucrose + H2O <=> D-Fructose + D-Glucose (R00801, EC 3.2.1.20). Catalysed by lysosomal alpha-glucosidase: 104408212; neutral alpha-glucosidase C: GANC (104410104).
D-Glucose 1-phosphate <=> alpha-D-Glucose 1,6-bisphosphate. 3-Phospho-D-glyceroyl phosphate + D-Glucose 1-phosphate <=> 3-Phospho-D-glycerate + alpha-D-Glucose 1,6-bisphosphate (R01660, EC 2.7.1.106). Catalysed by glucose-1,6-bisphosphate synthase: PGM2L1 (104403734).
Cellobiose <=> D-Glucose. Cellobiose + H2O <=> 2 D-Glucose (R00306, EC 3.2.1.21). Catalysed by beta-glucosidase: 104411292.
Cellodextrin <=> Cellobiose. Cellodextrin + (n-2) H2O <=> (n-2) D-Glucose + Cellobiose (R02887, EC 3.2.1.21). Catalysed by beta-glucosidase: 104411292.
beta-D-Glucoside <=> D-Glucose. beta-D-Glucoside + H2O <=> D-Glucose + ROH (R03527, EC 3.2.1.21). Catalysed by beta-glucosidase: 104411292.
UDP-glucuronate <=> D-Glucuronate. UDP-glucuronate + H2O <=> UDP + D-Glucuronate (R08615, EC 2.4.1.17). Catalysed by glucuronosyltransferase: 104405476, UGT1A1, 104408818, 104412468.
D-Glucuronolactone <=> D-Glucarate. D-Glucuronolactone + NAD+ + 2 H2O <=> D-Glucarate + NADH + H+ (R02957, EC 1.2.1.3). Catalysed by aldehyde dehydrogenase (NAD+): ALDH3A2, ALDH2; aldehyde dehydrogenase family 9 member A1: ALDH9A1; aldehyde dehydrogenase family 7 member A1: ALDH7A1.
L-Arabitol <=> L-Arabinose. L-Arabitol + NAD+ <=> L-Arabinose + NADH + H+ (R01758, EC 1.1.1.21). Catalysed by aldehyde reductase: 104408372, 104410197, 104413687.
L-Arabitol <=> L-Arabinose. L-Arabitol + NADP+ <=> L-Arabinose + NADPH + H+ (R01759, EC 1.1.1.21). Catalysed by aldehyde reductase: 104408372, 104410197, 104413687.
(GlcNAc)3 (Man)3 (Asn)1 <=> (GlcNAc)3 (LFuc)1 (Man)3 (Asn)1. GDP-L-fucose + G00014 <=> GDP + G10770 (R09319, EC 2.4.1.68). Catalysed by glycoprotein 6-alpha-L-fucosyltransferase: FUT8.
(Gal)1 (GlcNAc)3 (LFuc)1 (Man)3 (Asn)1 <=> (Gal)1 (GlcNAc)2 (LFuc)1 (Man)3 (Asn)1. G13057 + H2O <=> N-Acetyl-D-glucosamine + G13058 (R09323, EC 3.2.1.52). Catalysed by hexosaminidase: HEXD (104399698).
Indole-3-acetaldehyde <=> Indole-3-acetate. Indole-3-acetaldehyde + NAD+ + H2O <=> Indole-3-acetate + NADH + H+ (R02678, EC 1.2.1.3). Catalysed by aldehyde dehydrogenase (NAD+): ALDH3A2, ALDH2; aldehyde dehydrogenase family 9 member A1: ALDH9A1; aldehyde dehydrogenase family 7 member A1: ALDH7A1.
L-Tryptophan <=> Indolepyruvate. L-Tryptophan + H2O + Oxygen <=> Indolepyruvate + Ammonia + Hydrogen peroxide (R00677, EC 1.4.3.2). Catalysed by L-amino-acid oxidase: IL4I1.
3,4-Dihydroxyphenylacetaldehyde <=> 3,4-Dihydroxyphenylacetate. 3,4-Dihydroxyphenylacetaldehyde + NAD+ + H2O <=> 3,4-Dihydroxyphenylacetate + NADH + H+ (R03300, EC 1.2.1.5). Catalysed by aldehyde dehydrogenase (NAD(P)+): 104404535.
3,4-Dihydroxyphenylacetaldehyde <=> 3,4-Dihydroxyphenylacetate. 3,4-Dihydroxyphenylacetaldehyde + NADP+ + H2O <=> 3,4-Dihydroxyphenylacetate + NADPH + H+ (R03302, EC 1.2.1.5). Catalysed by aldehyde dehydrogenase (NAD(P)+): 104404535.
L-Formylkynurenine <=> Formylanthranilate. L-Formylkynurenine + H2O <=> Formylanthranilate + L-Alanine (R03936, EC 3.7.1.3). Catalysed by kynureninase: KYNU.
